AGORA2 Streptococcus parasanguinis F0405: N-glycan degradation
Organism: Streptococcus parasanguinis F0405
5 reactions and 6 genes.

1. CMP-N-acetylneuraminate:alpha-N-acetylneuraminyl-2,3-beta-D-galactoside alpha-2,8-N-acetylneuraminyltransferase (ANANBGANANT)
   CMP-N-acetyl-beta-neuraminate(2-) + alpha-N-acetylneuraminosyl-(2->3)-beta-D-galactosyl-(1->4)-beta-D-glucosylceramide(1-) <-> CMP + GD3 + H+  (cytosol)
   Genes: HMPREF9626_RS03400

2. CMP-N-acetylneuraminate:alpha-N-acetylneuraminyl-2,3-beta-D-galactoside alpha-2,8-N-acetylneuraminyltransferase (ANANGAANT)
   alpha-N-Acetylneuraminyl-2,3-beta-D-galactosyl-R + CMP-N-acetyl-beta-neuraminate(2-) <-> alpha-N-Acetylneuraminyl-2,8-alpha-N-acetylneuraminyl-2,3-beta-D- galactosyl-R + CMP + H+  (cytosol)
   Genes: HMPREF9626_RS03400

3. Acylneuraminyl hydrolase (ANH)
   N-acetylneuraminate + GT1b <-> GQ1 + H2O  (cytosol)
   Genes: HMPREF9626_RS07390

4. Acylneuraminyl hydrolase (ANMNLH)
   N-acetylneuraminate + D-galactosyl-N-acylsphingosine + H+ <-> N-Acetylneuraminyl-Galactosylceramide + H2O  (cytosol)
   Genes: HMPREF9626_RS07390

5. D-Galactosyl-N-acetyl-D-galactosaminyl-(N-acetylneuraminyl)-D- galactosyl-D-glucosylceramide galactohydrolase (GAGDGGCGH)
   ganglioside GM1 + H2O <-> N-Acetyl-D-galactosaminyl-1,4-beta-N-acetylneuraminyl-2,3-alpha-D- galactosyl-1,4-beta-D-glucosylceramide + D-Galactose  (cytosol)
   Genes: WP_003002074.1 or HMPREF9626_RS02425 or HMPREF9626_RS01715 or WP_003002305.1